Alanine and Aspartate Metabolism in an organism or community that the file does not name
Subsystem of Veith2015 - Genome-scale metabolic model of Enterococcus faecalis V583 (Clem-Jos/pairwise_tool_comp), a genome-scale metabolic model of an organism or community that the file does not name. It holds 3 reactions and 4 genes.
The model file names no subsystems; reactions are grouped by the subsystem or pathway that their identifiers have in BiGG, VMH, KEGG or MetaCyc, so a group may be only a fragment of its pathway.

1. L-asparaginase, EC 3.5.1.1
   asn L c + h2o c => asp L c + nh4 c  (cytoplasm)
   Genes: COBRAProtein17 [EF1158] or COBRAProtein18 [EF1163]

2. alanine racemase, EC 5.1.1.1
   ala L c <=> ala D c  (cytoplasm)
   Genes: COBRAProtein106 [EF0849]

3. L-alanine transaminase, EC 2.6.1.2
   akg c + ala L c <=> glu L c + pyr c  (cytoplasm)
   Genes: COBRAProtein593 [EF1314]